Biosynthesis of amino acids - Pogonomyrmex barbatus (red harvester ant)
KEGG pathway pbar01230
Organism: Pogonomyrmex barbatus (red harvester ant) (Eukaryotes > Animals > Insects > Hymenoptera)
Derived from the reference map by orthology, which does not show that the pathway is active here.
Class: Pathway map

This map presents a modular architecture of the biosynthesis pathways of twenty amino acids, which may be viewed as consisting of the core part and its extensions. The core part is the KEGG module for conversion of three-carbon compounds from glyceraldehyde-3P to pyruvate, together with the pathways around serine and glycine. This KEGG module is the most conserved one in the KEGG MODULE database and is found in almost all the completely sequenced genomes. The extensions are the pathways containing the reaction modules RM001, RM033, RM032, and RM002 for biosynthesis of branched-chain amino acids (left) and basic amino acids (bottom), and the pathways for biosynthesis of histidine and aromatic amino acids (top right). It is interesting to note that the so-called essential amino acids that cannot be synthesized in human and other organisms generally appear in these extensions. Furthermore, the bottom extension of basic amino acids appears to be most divergent containing multiple pathways for lysine biosynthesis and multiple gene sets for arginine biosynthesis.

Glycolysis, core module involving three-carbon compounds (module M00002, complete in this genome)
(1) Glycerone phosphate <=> D-Glyceraldehyde 3-phosphate. D-Glyceraldehyde 3-phosphate <=> Glycerone phosphate (R01015, EC 5.3.1.1). Catalysed by triosephosphate isomerase (TIM): Tpi (105433838).
(2) D-Glyceraldehyde 3-phosphate <=> 3-Phospho-D-glyceroyl phosphate. D-Glyceraldehyde 3-phosphate + Orthophosphate + NAD+ <=> 3-Phospho-D-glyceroyl phosphate + NADH + H+ (R01061, EC 1.2.1.12). Catalysed by glyceraldehyde 3-phosphate dehydrogenase (phosphorylating): 105428889, 105428890.
(3) 3-Phospho-D-glyceroyl phosphate <=> 3-Phospho-D-glycerate. ATP + 3-Phospho-D-glycerate <=> ADP + 3-Phospho-D-glyceroyl phosphate (R01512, EC 2.7.2.3). Catalysed by phosphoglycerate kinase: Pgk (105429368).
(4) 3-Phospho-D-glycerate <=> 2-Phospho-D-glycerate. 2-Phospho-D-glycerate <=> 3-Phospho-D-glycerate (R01518, EC 5.4.2.11). Catalysed by 2,3-bisphosphoglycerate-dependent phosphoglycerate mutase: Pglym78 (105432368).
(5) 2-Phospho-D-glycerate <=> Phosphoenolpyruvate. 2-Phospho-D-glycerate <=> Phosphoenolpyruvate + H2O (R00658, EC 4.2.1.11). Catalysed by enolase 1/2/3: Eno (105431985).
(6) Phosphoenolpyruvate => Pyruvate. ATP + Pyruvate <=> ADP + Phosphoenolpyruvate (R00200, EC 2.7.1.40). Catalysed by pyruvate kinase: 105426283.

Pentose phosphate pathway, non-oxidative phase, fructose-6P => ribose-5P (module M00007, complete in this genome)
(1) D-Fructose 6-phosphate + D-Glyceraldehyde 3-phosphate <=> D-Erythrose 4-phosphate + D-Xylulose 5-phosphate (R01067, EC 2.2.1.1). Catalysed by transketolase: 105433872.
(2) D-Erythrose 4-phosphate + D-Fructose 6-phosphate <=> Sedoheptulose 7-phosphate + D-Glyceraldehyde 3-phosphate. Sedoheptulose 7-phosphate + D-Glyceraldehyde 3-phosphate <=> D-Erythrose 4-phosphate + D-Fructose 6-phosphate (R08575, EC 2.2.1.2). Catalysed by transaldolase: Taldo (105433088).
(3) Sedoheptulose 7-phosphate + D-Glyceraldehyde 3-phosphate <=> D-Ribose 5-phosphate + D-Xylulose 5-phosphate (R01641, EC 2.2.1.1). Catalysed by transketolase: 105433872.
(4) D-Xylulose 5-phosphate <=> D-Ribulose 5-phosphate. D-Ribulose 5-phosphate <=> D-Xylulose 5-phosphate (R01529, EC 5.1.3.1). Catalysed by ribulose-phosphate 3-epimerase: Rpe (105430049).
(5) D-Ribulose 5-phosphate <=> D-Ribose 5-phosphate. D-Ribose 5-phosphate <=> D-Ribulose 5-phosphate (R01056, EC 5.3.1.6). Catalysed by ribose 5-phosphate isomerase A: Rpi (105422166).

Citrate cycle, first carbon oxidation, oxaloacetate => 2-oxoglutarate (module M00010, complete in this genome)
(1) Oxaloacetate + Acetyl-CoA => Citrate. Citrate + CoA <=> Acetyl-CoA + H2O + Oxaloacetate (R00351, EC 2.3.3.1). Catalysed by citrate synthase: 105424280, kdn (105430777).
(2) Citrate => Isocitrate. Citrate <=> cis-Aconitate + H2O (R01325, EC 4.2.1.3). Catalysed by aconitate hydratase: 105429940, 105431932. Then: Isocitrate <=> cis-Aconitate + H2O (R01900, EC 4.2.1.3). Catalysed by aconitate hydratase: 105429940, 105431932. Alternatively: Citrate <=> Isocitrate (R01324, EC 4.2.1.3). Catalysed by aconitate hydratase: 105429940, 105431932.
(3) Isocitrate => 2-Oxoglutarate. Isocitrate + NADP+ <=> Oxalosuccinate + NADPH + H+ (R01899, EC 1.1.1.42). Catalysed by isocitrate dehydrogenase: Idh (105424542). Then: Oxalosuccinate <=> 2-Oxoglutarate + CO2 (R00268, EC 1.1.1.42). Catalysed by isocitrate dehydrogenase: Idh. Alternatively: Isocitrate + NADP+ <=> 2-Oxoglutarate + CO2 + NADPH + H+ (R00267, EC 1.1.1.42). Catalysed by isocitrate dehydrogenase: Idh. Alternatively: Isocitrate + NAD+ <=> 2-Oxoglutarate + CO2 + NADH + H+ (R00709, EC 1.1.1.41). Catalysed by isocitrate dehydrogenase (NAD+): Idh3g (105429201), Idh3b (105429918), Idh3a (105432675).

Serine biosynthesis, glycerate-3P => serine (module M00020, complete in this genome)
(1) 3-Phospho-D-glycerate <=> 3-Phosphonooxypyruvate. 3-Phospho-D-glycerate + NAD+ <=> 3-Phosphonooxypyruvate + NADH + H+ (R01513, EC 1.1.1.95). Catalysed by D-3-phosphoglycerate dehydrogenase / 2-oxoglutarate reductase: 105424904.
(2) 3-Phosphonooxypyruvate <=> O-Phospho-L-serine. O-Phospho-L-serine + 2-Oxoglutarate <=> 3-Phosphonooxypyruvate + L-Glutamate (R04173, EC 2.6.1.52). Catalysed by phosphoserine aminotransferase: 105426267.
(3) O-Phospho-L-serine => L-Serine. O-Phospho-L-serine + H2O <=> L-Serine + Orthophosphate (R00582, EC 3.1.3.3). Catalysed by phosphoserine phosphatase: aay (105426542).

Proline biosynthesis, glutamate => proline (module M00015, complete in this genome)
(1) L-Glutamate => L-Glutamyl 5-phosphate. ATP + L-Glutamate <=> ADP + L-Glutamyl 5-phosphate (R00239, EC 2.7.2.11). Catalysed by delta-1-pyrroline-5-carboxylate synthetase: P5CS (105423863).
(2) L-Glutamyl 5-phosphate => L-Glutamate 5-semialdehyde. L-Glutamate 5-semialdehyde + Orthophosphate + NADP+ <=> L-Glutamyl 5-phosphate + NADPH + H+ (R03313, EC 1.2.1.41). Catalysed by delta-1-pyrroline-5-carboxylate synthetase: P5CS.
(3) L-Glutamate 5-semialdehyde => (S)-1-Pyrroline-5-carboxylate. L-Glutamate 5-semialdehyde <=> (S)-1-Pyrroline-5-carboxylate + H2O (R03314). Non-enzymatic.
(4) (S)-1-Pyrroline-5-carboxylate => L-Proline. L-Proline + NADP+ <=> (S)-1-Pyrroline-5-carboxylate + NADPH + H+ (R01251, EC 1.5.1.2). Catalysed by pyrroline-5-carboxylate reductase: 105431781, P5cr (105431910).

Cysteine biosynthesis, homocysteine + serine => cysteine (module M00338, complete in this genome)
(1) L-Serine + L-Homocysteine => L-Cystathionine. L-Serine + L-Homocysteine <=> L-Cystathionine + H2O (R01290, EC 4.2.1.22). Catalysed by cystathionine beta-synthase: 105425284.
(2) L-Cystathionine => L-Cysteine. L-Cystathionine + H2O <=> L-Cysteine + Ammonia + 2-Oxobutanoate (R01001, EC 4.4.1.1). Catalysed by cystathionine gamma-lyase: Cth (105431015), 105431062.

Urea cycle (module M00029, partly present)
(1) Ammonia => Carbamoyl phosphate. Reaction R00149. No gene is listed for this step.
(2) Carbamoyl phosphate + L-Ornithine => L-Citrulline. Reaction R01398. No gene is listed for this step.
(3) L-Citrulline + L-Aspartate => N-(L-Arginino)succinate. ATP + L-Citrulline + L-Aspartate <=> AMP + Diphosphate + N-(L-Arginino)succinate (R01954, EC 6.3.4.5). Catalysed by argininosuccinate synthase: Ass (105432228).
(4) N-(L-Arginino)succinate => L-Arginine + Fumarate. N-(L-Arginino)succinate <=> Fumarate + L-Arginine (R01086, EC 4.3.2.1). Catalysed by argininosuccinate lyase: Argl (105425487).
(5) L-Arginine => L-Ornithine + Urea. L-Arginine + H2O <=> L-Ornithine + Urea (R00551, EC 3.5.3.1). Catalysed by arginase: arg (105425963).

Further reactions
- 3-Methyl-2-oxobutanoic acid <=> L-Valine. L-Valine + 2-Oxoglutarate <=> 3-Methyl-2-oxobutanoic acid + L-Glutamate (R01214, EC 2.6.1.42). Catalysed by branched-chain amino acid aminotransferase: Bcat (105423101).
- (S)-3-Methyl-2-oxopentanoic acid <=> L-Isoleucine. L-Isoleucine + 2-Oxoglutarate <=> (S)-3-Methyl-2-oxopentanoic acid + L-Glutamate (R02199, EC 2.6.1.42). Catalysed by branched-chain amino acid aminotransferase: Bcat.
- L-Threonine => 2-Oxobutanoate. L-Threonine <=> 2-Oxobutanoate + Ammonia (R00996, EC 4.3.1.19). Catalysed by threonine dehydratase: 105428221, 105428555.
- L-Methionine => S-Adenosyl-L-methionine. Orthophosphate + Diphosphate + S-Adenosyl-L-methionine <=> ATP + L-Methionine + H2O (R00177, EC 2.5.1.6). Catalysed by S-adenosylmethionine synthetase: Sam-S (105427079).
- N-Acetylornithine => L-Ornithine. N-Acetylornithine + H2O <=> Acetate + L-Ornithine (R00669, EC 3.5.1.14). Catalysed by aminoacylase: 105428375.
- D-Fructose 6-phosphate <=> D-Fructose 1,6-bisphosphate. ATP + D-Fructose 6-phosphate <=> ADP + D-Fructose 1,6-bisphosphate (R00756, EC 2.7.1.11). Catalysed by 6-phosphofructokinase 1: Pfk (105425920).
- D-Fructose 1,6-bisphosphate <=> D-Glyceraldehyde 3-phosphate. D-Fructose 1,6-bisphosphate <=> Glycerone phosphate + D-Glyceraldehyde 3-phosphate (R01068, EC 4.1.2.13). Catalysed by fructose-bisphosphate aldolase, class I: Ald1 (105433703), 105433706.
- Phenylpyruvate => L-Phenylalanine. L-Phenylalanine + 2-Oxoglutarate <=> Phenylpyruvate + L-Glutamate (R00694, EC 2.6.1.1). Catalysed by aspartate aminotransferase, cytoplasmic: 105431655; aspartate aminotransferase, mitochondrial: Got2 (105432696).
- 3-(4-Hydroxyphenyl)pyruvate => L-Tyrosine. L-Tyrosine + 2-Oxoglutarate <=> 3-(4-Hydroxyphenyl)pyruvate + L-Glutamate (R00734, EC 2.6.1.1). Catalysed by aspartate aminotransferase, cytoplasmic: 105431655; aspartate aminotransferase, mitochondrial: Got2.
- D-Ribose 5-phosphate => 5-Phospho-alpha-D-ribose 1-diphosphate. ATP + D-Ribose 5-phosphate <=> AMP + 5-Phospho-alpha-D-ribose 1-diphosphate (R01049, EC 2.7.6.1). Catalysed by ribose-phosphate pyrophosphokinase: Prps (105430187).
- Pyruvate => Oxaloacetate. ATP + Pyruvate + HCO3- <=> ADP + Orthophosphate + Oxaloacetate (R00344, EC 6.4.1.1). Catalysed by pyruvate carboxylase: PCB (105422246).
- L-Aspartate <=> Oxaloacetate. L-Aspartate + 2-Oxoglutarate <=> Oxaloacetate + L-Glutamate (R00355, EC 2.6.1.1). Catalysed by aspartate aminotransferase, cytoplasmic: 105431655; aspartate aminotransferase, mitochondrial: Got2.
- L-Aspartate => L-Asparagine. ATP + L-Aspartate + L-Glutamine + H2O <=> AMP + Diphosphate + L-Asparagine + L-Glutamate (R00578, EC 6.3.5.4). Catalysed by asparagine synthase (glutamine-hydrolysing): AsnS (105428346).
- L-Glutamate => L-Glutamine. ATP + L-Glutamate + Ammonia <=> ADP + Orthophosphate + L-Glutamine (R00253, EC 6.3.1.2). Catalysed by glutamine synthetase: Gs2 (105427180).
- L-Threonine <=> Glycine. L-Threonine <=> Glycine + Acetaldehyde (R00751, EC 4.1.2.48). Catalysed by threonine aldolase: 105431384.
- Glycine <=> L-Serine. 5,10-Methylenetetrahydrofolate + Glycine + H2O <=> Tetrahydrofolate + L-Serine (R00945, EC 2.1.2.1). Catalysed by glycine hydroxymethyltransferase: Shmt (105430918).
- L-Serine => Pyruvate. L-Serine <=> Pyruvate + Ammonia (R00220, EC 4.3.1.19). Catalysed by threonine dehydratase: 105428221, 105428555.
- 2-Oxoglutarate <=> L-Glutamate. L-Alanine + 2-Oxoglutarate <=> Pyruvate + L-Glutamate (R00258, EC 2.6.1.2). Catalysed by alanine transaminase: 105426447.
- (S)-1-Pyrroline-5-carboxylate => L-Proline. L-Proline + NAD+ <=> (S)-1-Pyrroline-5-carboxylate + NADH + H+ (R01248, EC 1.5.1.2). Catalysed by pyrroline-5-carboxylate reductase: 105431781, P5cr.
- L-Phenylalanine => L-Tyrosine. Tetrahydrobiopterin + L-Phenylalanine + Oxygen <=> Dihydrobiopterin + L-Tyrosine + H2O (R01795, EC 1.14.16.1). Catalysed by phenylalanine-4-hydroxylase: 105424129.
- L-Leucine <=> 4-Methyl-2-oxopentanoate. L-Leucine + 2-Oxoglutarate <=> 4-Methyl-2-oxopentanoate + L-Glutamate (R01090, EC 2.6.1.42). Catalysed by branched-chain amino acid aminotransferase: Bcat.

Other genes on the map
- 105424147: putative glutamate synthase [NADPH] isoform X1 [K00264; EC 1.4.1.14]

Modules complete in this genome
- Serine biosynthesis, glycerate-3P => serine (M00020)
- Cysteine biosynthesis, homocysteine + serine => cysteine (M00338)
- Citrate cycle, first carbon oxidation, oxaloacetate => 2-oxoglutarate (M00010)
- Glycolysis, core module involving three-carbon compounds (M00002)
- PRPP biosynthesis, ribose-5P => PRPP (M00005)
- Pentose phosphate pathway, non-oxidative phase, fructose-6P => ribose-5P (M00007)
- Proline biosynthesis, glutamate => proline (M00015)
